A KEGG organism pathway
Organism: Helicobacter pylori oki154 (Prokaryotes > Bacteria > Campylobacterota > Helicobacter)
Genes are placed on KEGG's reference pathway by orthology. The organism may not use every step.

Reactions
- L-Methionine => S-Adenosyl-L-methionine. Orthophosphate + Diphosphate + S-Adenosyl-L-methionine <=> ATP + L-Methionine + H2O (R00177, EC 2.5.1.6). Catalysed by S-adenosylmethionine synthetase: HPOKI154_01060.
- 3-Dehydroshikimate => 3,5-Dehydroshikimate. 3-Dehydroshikimate + NADP+ <=> 3,5-Dehydroshikimate + NADPH + H+ (R12885, EC 1.1.1.25). Catalysed by shikimate dehydrogenase: HPOKI154_06315.

Name of this pathway: Biosynthesis of various plant secondary metabolites - Helicobacter pylori oki154
KEGG pathway hpye00999
Class: Metabolism > Biosynthesis of other secondary metabolites
